Nicotinate and nicotinamide metabolism in Parageobacillus toebii
Subsystem of Parageobacillus_toebii_MAG_03__testmultiplegenomes_RAST_fbamodel_SEED_model (TheMEMOLab/SalmonMicrobialGenomeAtlas_SMGA), a genome-scale metabolic model of Parageobacillus toebii. It holds 13 reactions and 12 genes.
The model file names no subsystems; reactions are grouped by the subsystem or pathway that their identifiers have in BiGG, VMH, KEGG or MetaCyc, so a group may be only a fragment of its pathway.

- ATP + NAD <-> NADP + ADP + H+ in the cytosol_0. ATP:NAD+ 2'-phosphotransferase (EC 2.7.1.23), encoded by Parageobacillus_toebii_MAG_03__testmultiplegenomes.RAST.CDS.1121.
- H2O + Nicotinamide ribonucleotide <-> NH3 + Nicotinate ribonucleotide in the cytosol_0. Nicotinamide-D-ribonucleotide amidohydrolase (EC 3.5.1.42), encoded by Parageobacillus_toebii_MAG_03__testmultiplegenomes.RAST.CDS.204.
- ATP + Nicotinate ribonucleotide <-> PPi + Deamido-NAD in the cytosol_0. ATP:nicotinamide-nucleotide adenylyltransferase (EC 2.7.7.1, 2.7.7.18), encoded by Parageobacillus_toebii_MAG_03__testmultiplegenomes.RAST.CDS.3161.
- ATP + NH3 + Deamido-NAD -> NAD + PPi + AMP + 2 H+ in the cytosol_0. deamido NAD plus ammonia ligase AMP forming (EC 6.3.1.5, 6.3.5.1), encoded by Parageobacillus_toebii_MAG_03__testmultiplegenomes.RAST.CDS.2740.
- PPi + Nicotinate ribonucleotide <-> PRPP + Niacin in the cytosol_0. Nicotinate D ribonucleotide diphosphate phosphoribosyltransferase (EC 2.4.2.11), encoded by Parageobacillus_toebii_MAG_03__testmultiplegenomes.RAST.CDS.1089 or Parageobacillus_toebii_MAG_03__testmultiplegenomes.RAST.CDS.2310.
- H+ + PRPP + Quinolinate -> CO2 + PPi + Nicotinate ribonucleotide in the cytosol_0. Nicotinate nucleotide pyrophosphate phosphoribosyltransferase carboxylating (EC 2.4.2.19), encoded by Parageobacillus_toebii_MAG_03__testmultiplegenomes.RAST.CDS.2744.
- H2O + ATP + PRPP + Niacin -> ADP + Phosphate + PPi + H+ + Nicotinate ribonucleotide in the cytosol_0. nicotinic acid mononucleotide pyrophosphorylase (EC 2.4.2.11, 6.3.4.21), encoded by Parageobacillus_toebii_MAG_03__testmultiplegenomes.RAST.CDS.2310 or Parageobacillus_toebii_MAG_03__testmultiplegenomes.RAST.CDS.1089.
- Phosphate + Nicotinate D-ribonucleoside <-> H+ + Niacin + Ribose 1-phosphate in the cytosol_0. Nicotinate D-ribonucleoside:orthophosphate ribosyltransferase (EC 2.4.2.1), encoded by Parageobacillus_toebii_MAG_03__testmultiplegenomes.RAST.CDS.1036 or Parageobacillus_toebii_MAG_03__testmultiplegenomes.RAST.CDS.2977.
- Phosphate + N-Ribosylnicotinamide <-> H+ + Nicotinamide + Ribose 1-phosphate in the cytosol_0. N-Ribosylnicotinamide:orthophosphate ribosyltransferase (EC 2.4.2.1), encoded by (Parageobacillus_toebii_MAG_03__testmultiplegenomes.RAST.CDS.1036 or Parageobacillus_toebii_MAG_03__testmultiplegenomes.RAST.CDS.2977) or Parageobacillus_toebii_MAG_03__testmultiplegenomes.RAST.CDS.1036.
- H2O + Nicotinamide -> NH3 + Niacin in the cytosol_0. Nicotinamide amidohydrolase (EC 3.5.1.19, 3.5.1.4), encoded by Parageobacillus_toebii_MAG_03__testmultiplegenomes.RAST.CDS.1088.
- ATP + Nicotinamide ribonucleotide -> NAD + PPi in the cytosol_0. ATP:nicotinamide-nucleotide adenylyltransferase (EC 2.7.7.1, 2.7.7.18), encoded by Parageobacillus_toebii_MAG_03__testmultiplegenomes.RAST.CDS.3161.
- O2 + L-Aspartate -> H2O2 + H+ + Iminoaspartate in the cytosol_0. L aspartate oxygen oxidoreductase (EC 1.4.3.16), encoded by Parageobacillus_toebii_MAG_03__testmultiplegenomes.RAST.CDS.2745.
- Glycerone-phosphate + Iminoaspartate -> 2 H2O + Phosphate + Quinolinate in the cytosol_0. glycerone phosphate iminosuccinate alkyltransferase cyclizing (EC 2.5.1.72), encoded by Parageobacillus_toebii_MAG_03__testmultiplegenomes.RAST.CDS.2743.

Genes: Parageobacillus_toebii_MAG_03__testmultiplegenomes.RAST.CDS.1121, Parageobacillus_toebii_MAG_03__testmultiplegenomes.RAST.CDS.2743, Parageobacillus_toebii_MAG_03__testmultiplegenomes.RAST.CDS.204, Parageobacillus_toebii_MAG_03__testmultiplegenomes.RAST.CDS.2744, Parageobacillus_toebii_MAG_03__testmultiplegenomes.RAST.CDS.1088, Parageobacillus_toebii_MAG_03__testmultiplegenomes.RAST.CDS.3161, Parageobacillus_toebii_MAG_03__testmultiplegenomes.RAST.CDS.1036, Parageobacillus_toebii_MAG_03__testmultiplegenomes.RAST.CDS.2977, Parageobacillus_toebii_MAG_03__testmultiplegenomes.RAST.CDS.2310, Parageobacillus_toebii_MAG_03__testmultiplegenomes.RAST.CDS.1089, Parageobacillus_toebii_MAG_03__testmultiplegenomes.RAST.CDS.2745, Parageobacillus_toebii_MAG_03__testmultiplegenomes.RAST.CDS.2740